Metabolic pathways - Ostreococcus tauri (part 8 of 8)
KEGG pathway ota01100
Organism: Ostreococcus tauri (Eukaryotes > Plants > Green algae > Mamiellophyceae)
The steps and any description are KEGG's general ones. This genome's genes are matched to them by orthology.

## Further reactions
Acyl-[acyl-carrier protein] <=> trans-2,3-Dehydroacyl-[acyl-carrier protein]. Acyl-[acyl-carrier protein] + NADP+ <=> trans-2,3-Dehydroacyl-[acyl-carrier protein] + NADPH + H+ (R01404, EC 1.3.1.10, 1.3.1.-). Catalysed by enoyl-[acyl-carrier protein] reductase I: OT_ostta07g03880; mitochondrial enoyl-[acyl-carrier protein] reductase / trans-2-enoyl-CoA reductase: OT_ostta03g01370, OT_ostta17g00300.
alpha-D-Xylose 1-phosphate <=> UDP-D-xylose. UTP + alpha-D-Xylose 1-phosphate <=> Diphosphate + UDP-D-xylose (R01471, EC 2.7.7.64). Catalysed by UDP-sugar pyrophosphorylase: OT_ostta13g02030.
Cob(I)alamin <=> Cobamide coenzyme. ATP + Cob(I)alamin <=> Triphosphate + Cobamide coenzyme (R01492, EC 2.5.1.17). Catalysed by cob(I)alamin adenosyltransferase: OT_ostta14g01075.
Deoxycytidine <=> dCMP. dCMP + H2O <=> Deoxycytidine + Orthophosphate (R01664, EC 3.1.3.5, 3.1.3.89). Catalysed by 5'-nucleotidase: OT_ostta12g00480; 5'-deoxynucleotidase: OT_ostta18g01410.
Pyridoxal <=> Pyridoxine. Pyridoxine + NADP+ <=> Pyridoxal + NADPH + H+ (R01708, EC 1.1.1.65). Catalysed by pyridoxine 4-dehydrogenase: OT_ostta10g00690.
Pyridoxal <=> Pyridoxamine. Pyridoxamine + H2O + Oxygen <=> Pyridoxal + Ammonia + Hydrogen peroxide (R01710, EC 1.4.3.5). Catalysed by pyridoxamine 5'-phosphate oxidase: OT_ostta13g00190, OT_ostta14g01245.
Pyridoxal <=> Pyridoxine. Pyridoxine + Oxygen <=> Pyridoxal + Hydrogen peroxide (R01711, EC 1.4.3.5). Catalysed by pyridoxamine 5'-phosphate oxidase: OT_ostta13g00190, OT_ostta14g01245.
(R)-S-Lactoylglutathione <=> (R)-Lactate. (R)-S-Lactoylglutathione + H2O <=> Glutathione + (R)-Lactate (R01736, EC 3.1.2.6). Catalysed by hydroxyacylglutathione hydrolase: OT_ostta06g02770.
O-Acetyl-L-homoserine <=> L-Homocysteine. O-Acetyl-L-homoserine + Thiosulfate + Thioredoxin + H+ <=> L-Homocysteine + Sulfite + Thioredoxin disulfide + Acetate (R02026). Catalysed by cystathionine gamma-synthase: OT_ostta09g00970.
Imidazole-4-acetaldehyde <=> Imidazole-4-acetate. Imidazole-4-acetaldehyde + NAD+ + H2O <=> Imidazole-4-acetate + NADH + H+ (R04065, EC 1.2.1.3). Catalysed by aldehyde dehydrogenase (NAD+): OT_ostta01g04230.
5alpha-Pregnane-3,20-dione <=> Progesterone. 5alpha-Pregnane-3,20-dione + NADP+ <=> Progesterone + NADPH + H+ (R02208, EC 1.3.1.22). Catalysed by 3-oxo-5-alpha-steroid 4-dehydrogenase 3 / polyprenol reductase: OT_ostta12g00150.
Arachidonate <=> Phosphatidylcholine. Phosphatidylcholine + H2O <=> 1-Acyl-sn-glycero-3-phosphocholine + Arachidonate (R01317, EC 3.1.1.4). Catalysed by TAG lipase / steryl ester hydrolase / phospholipase A2 / LPA acyltransferase: OT_ostta06g03200, OT_ostta17g02080.
Prostaglandin D2 <=> Prostaglandin H2. Prostaglandin H2 <=> Prostaglandin D2 (R02266, EC 5.3.99.2). Catalysed by prostaglandin-H2 D-isomerase / glutathione transferase: OT_ostta01g02847, OT_ostta07g00430.
Nicotinamide-beta-riboside <=> Nicotinamide D-ribonucleotide. Nicotinamide D-ribonucleotide + H2O <=> Nicotinamide-beta-riboside + Orthophosphate (R02323, EC 3.1.3.5, 3.1.3.-). Catalysed by 5'-nucleotidase: OT_ostta12g00480; IMP and pyridine-specific 5'-nucleotidase: OT_ostta06g01180; pyrimidine and pyridine-specific 5'-nucleotidase: OT_ostta16g01540.
Deoxycytidine <=> Deoxyuridine. Deoxycytidine + H2O <=> Deoxyuridine + Ammonia (R02485, EC 3.5.4.5). Catalysed by cytidine deaminase: OT_ostta05g00400.
Deoxyuridine <=> dUMP. ATP + Deoxyuridine <=> ADP + dUMP (R02099, EC 2.7.1.21). Catalysed by thymidine kinase: OT_ostta01g04510, OT_ostta02g01850.
Deoxyuridine <=> dUMP. dUMP + H2O <=> Deoxyuridine + Orthophosphate (R02102, EC 3.1.3.5, 3.1.3.89). Catalysed by 5'-nucleotidase: OT_ostta12g00480; 5'-deoxynucleotidase: OT_ostta18g01410.
Prostaglandin E2 <=> Prostaglandin H2. Prostaglandin H2 <=> Prostaglandin E2 (R02265, EC 5.3.99.3). Catalysed by microsomal prostaglandin-E synthase 2: OT_ostta02g03120; cytosolic prostaglandin-E synthase: OT_ostta14g01345.
CMP-N-trimethyl-2-aminoethylphosphonate <=> Diacylglyceryl-N-trimethyl-2-aminoethylphosphonate. CMP-N-trimethyl-2-aminoethylphosphonate + 1,2-Diacyl-sn-glycerol <=> CMP + Diacylglyceryl-N-trimethyl-2-aminoethylphosphonate (R04922, EC 2.7.8.2). Catalysed by choline/ethanolamine phosphotransferase: OT_ostta07g02580.
beta-D-Fructose 6-phosphate <=> alpha-D-Glucose 6-phosphate. alpha-D-Glucose 6-phosphate <=> beta-D-Fructose 6-phosphate (R02740, EC 5.3.1.9). Catalysed by glucose-6-phosphate isomerase: OT_ostta11g02780.
3-Oxoacyl-[acyl-carrier protein] <=> (3R)-3-Hydroxyacyl-[acyl-carrier protein]. (3R)-3-Hydroxyacyl-[acyl-carrier protein] + NADP+ <=> 3-Oxoacyl-[acyl-carrier protein] + NADPH + H+ (R02767, EC 1.1.1.100). Catalysed by 3-oxoacyl-[acyl-carrier protein] reductase: OT_ostta01g02220.
(3R)-3-Hydroxyacyl-[acyl-carrier protein] <=> trans-2,3-Dehydroacyl-[acyl-carrier protein]. (3R)-3-Hydroxyacyl-[acyl-carrier protein] <=> trans-2,3-Dehydroacyl-[acyl-carrier protein] + H2O (R10208, EC 4.2.1.59). Catalysed by 3-hydroxyacyl-[acyl-carrier-protein] dehydratase: OT_ostta03g04010.
XTP <=> Xanthosine 5'-phosphate. XTP + H2O <=> Xanthosine 5'-phosphate + Diphosphate (R02720, EC 3.6.1.66). Catalysed by XTP/dITP diphosphohydrolase: OT_ostta01g06270, OT_ostta07g00250.
Tropine <=> Tropinone. Tropine + NADP+ <=> Tropinone + NADPH + H+ (R02832, EC 1.1.1.206). Catalysed by tropinone reductase I: OT_ostta16g01100.
O-Acetyl-L-homoserine <=> L-Cystathionine. O-Acetyl-L-homoserine + L-Cysteine <=> L-Cystathionine + Acetate (R03217, EC 2.5.1.48). Catalysed by cystathionine gamma-synthase: OT_ostta09g00970.
4-Trimethylammoniobutanal <=> 4-Trimethylammoniobutanoate. 4-Trimethylammoniobutanal + NAD+ + H2O <=> 4-Trimethylammoniobutanoate + NADH + H+ (R03283, EC 1.2.1.3). Catalysed by aldehyde dehydrogenase (NAD+): OT_ostta01g04230.
Procollagen 5-hydroxy-L-lysine <=> 5-(D-Galactosyloxy)-L-lysine-procollagen. UDP-alpha-D-galactose + Procollagen 5-hydroxy-L-lysine <=> UDP + 5-(D-Galactosyloxy)-L-lysine-procollagen (R03380, EC 2.4.1.50). Catalysed by collagen beta-1,O-galactosyltransferase: OT_ostta02g02070.
L-Hydroxylysine <=> 5-Phosphooxy-L-lysine. GTP + L-Hydroxylysine <=> GDP + 5-Phosphooxy-L-lysine (R03378, EC 2.7.1.81). Catalysed by hydroxylysine kinase: OT_ostta13g00340.
Carbamate <=> Carbamoyl phosphate. ATP + Carbamate <=> ADP + Carbamoyl phosphate (R01395, EC 6.3.5.5). Catalysed by carbamoyl-phosphate synthase large subunit: OT_ostta08g02510; carbamoyl-phosphate synthase small subunit: OT_ostta17g01160.
L-Selenocysteine <=> L-Alanine + Hydrogen selenide. L-Selenocysteine + Reduced acceptor <=> Hydrogen selenide + L-Alanine + Acceptor (R03599, EC 4.4.1.16). Catalysed by cysteine desulfurase / selenocysteine lyase: OT_ostta03g03050.
Hydrogen selenide <=> Selenophosphoric acid. ATP + Hydrogen selenide + H2O <=> AMP + Selenophosphoric acid + Orthophosphate (R03595, EC 2.7.9.3). Catalysed by selenide, water dikinase: OT_ostta18g00400.
Selenophosphoric acid <=> L-Selenocysteinyl-tRNA(Sec). O-Phosphoseryl-tRNA(Sec) + Selenophosphoric acid + H2O <=> L-Selenocysteinyl-tRNA(Sec) + 2 Orthophosphate (R08224, EC 2.9.1.2). Catalysed by O-phospho-L-seryl-tRNASec:L-selenocysteinyl-tRNA synthase: OT_ostta07g04600.
Linoleate <=> Phosphatidylcholine. Phosphatidylcholine + H2O <=> 1-Acyl-sn-glycero-3-phosphocholine + Linoleate (R07064, EC 3.1.1.4). Catalysed by TAG lipase / steryl ester hydrolase / phospholipase A2 / LPA acyltransferase: OT_ostta06g03200, OT_ostta17g02080.
Glutaminyl-tRNA <=> L-Glutamine. ATP + L-Glutamine + tRNA(Gln) <=> AMP + Diphosphate + Glutaminyl-tRNA (R03652, EC 6.1.1.18). Catalysed by glutaminyl-tRNA synthetase: OT_ostta01g01460.
Linoleoyl-CoA <=> gamma-Linolenoyl-CoA. Linoleoyl-CoA + 2 Ferrocytochrome b5 + Oxygen + 2 H+ <=> gamma-Linolenoyl-CoA + 2 Ferricytochrome b5 + 2 H2O (R03814, EC 1.14.19.3). Catalysed by acyl-CoA 6-desaturase (Delta-6 desaturase): OT_ostta13g01040.
Tryparedoxin <=> Tryparedoxin disulfide. 2'-Deoxyribonucleoside diphosphate + Tryparedoxin disulfide + H2O <=> Ribonucleoside diphosphate + Tryparedoxin (R08363, EC 1.17.4.1). Catalysed by ribonucleoside-diphosphate reductase subunit M1: OT_ostta01g00090; ribonucleoside-diphosphate reductase subunit M2: OT_ostta08g00560, OT_ostta12g01230.
Protein lysine <=> Protein N6-methyl-L-lysine. Protein lysine + S-Adenosyl-L-methionine <=> Protein N6-methyl-L-lysine + S-Adenosyl-L-homocysteine (R03875, EC 2.1.1.354, 2.1.1.355, 2.1.1.60). Catalysed by [histone H3]-lysine9 N-trimethyltransferase SUV39H: OT_ostta18g00210; calmodulin-lysine N-methyltransferase: OT_ostta01g06090; [histone H3]-lysine4 N-trimethyltransferase ATXR3: OT_ostta06g04340, OT_ostta11g01290.
Protein N6-methyl-L-lysine <=> Protein N6,N6-dimethyl-L-lysine. S-Adenosyl-L-methionine + Protein N6-methyl-L-lysine <=> S-Adenosyl-L-homocysteine + Protein N6,N6-dimethyl-L-lysine (R04866, EC 2.1.1.354, 2.1.1.355, 2.1.1.60). Catalysed by [histone H3]-lysine9 N-trimethyltransferase SUV39H: OT_ostta18g00210; calmodulin-lysine N-methyltransferase: OT_ostta01g06090; [histone H3]-lysine4 N-trimethyltransferase ATXR3: OT_ostta06g04340, OT_ostta11g01290.
Protein N6,N6-dimethyl-L-lysine <=> Protein N6,N6,N6-trimethyl-L-lysine. S-Adenosyl-L-methionine + Protein N6,N6-dimethyl-L-lysine <=> S-Adenosyl-L-homocysteine + Protein N6,N6,N6-trimethyl-L-lysine (R04867, EC 2.1.1.354, 2.1.1.355, 2.1.1.60). Catalysed by [histone H3]-lysine9 N-trimethyltransferase SUV39H: OT_ostta18g00210; calmodulin-lysine N-methyltransferase: OT_ostta01g06090; [histone H3]-lysine4 N-trimethyltransferase ATXR3: OT_ostta06g04340, OT_ostta11g01290.
Glutaminyl-tRNA <=> L-Glutamyl-tRNA(Gln). Glutaminyl-tRNA + L-Glutamate + Orthophosphate + ADP <=> L-Glutamyl-tRNA(Gln) + L-Glutamine + ATP + H2O (R03905, EC 6.3.5.7). Catalysed by aspartyl-tRNA(Asn)/glutamyl-tRNA(Gln) amidotransferase subunit A: OT_ostta02g00900; aspartyl-tRNA(Asn)/glutamyl-tRNA(Gln) amidotransferase subunit B: OT_ostta02g00950, OT_ostta11g01930.
2-Methylbut-2-enoyl-CoA <=> (S)-2-Methylbutanoyl-CoA. (S)-2-Methylbutanoyl-CoA + Acceptor <=> 2-Methylbut-2-enoyl-CoA + Reduced acceptor (R03172, EC 1.3.8.7). Catalysed by acyl-CoA dehydrogenase: OT_ostta01g00320.
2-Aminoethylphosphonate <=> CMP-2-aminoethylphosphonate. CTP + 2-Aminoethylphosphonate <=> Diphosphate + CMP-2-aminoethylphosphonate (R04247, EC 2.7.7.14). Catalysed by ethanolamine-phosphate cytidylyltransferase: OT_ostta09g02400.
CMP-2-aminoethylphosphonate <=> Diacylglyceryl-2-aminoethylphosphonate. CMP-2-aminoethylphosphonate + 1,2-Diacyl-sn-glycerol <=> CMP + Diacylglyceryl-2-aminoethylphosphonate (R04920, EC 2.7.8.1). Catalysed by choline/ethanolamine phosphotransferase: OT_ostta07g02580.
O-1-Alk-1-enyl-2-acyl-sn-glycero-3-phosphoethanolamine <=> 1-Alkenyl-2-acylglycerol. O-1-Alk-1-enyl-2-acyl-sn-glycero-3-phosphoethanolamine + CMP <=> 1-Alkenyl-2-acylglycerol + CDP-ethanolamine (R07384, EC 2.7.8.1). Catalysed by choline/ethanolamine phosphotransferase: OT_ostta07g02580.
5-Hydroxyindoleacetaldehyde <=> 5-Hydroxyindoleacetate. 5-Hydroxyindoleacetaldehyde + NAD+ + H2O <=> 5-Hydroxyindoleacetate + H+ + NADH (R04903, EC 1.2.1.3). Catalysed by aldehyde dehydrogenase (NAD+): OT_ostta01g04230.
L-Selenocysteine <=> L-Selenocystathionine. O-Phosphorylhomoserine + L-Selenocysteine <=> L-Selenocystathionine + Orthophosphate (R04944, EC 2.5.1.48). Catalysed by cystathionine gamma-synthase: OT_ostta09g00970.
L-Selenocystathionine <=> Selenohomocysteine. L-Selenocystathionine + H2O <=> Selenohomocysteine + Ammonia + Pyruvate (R04941, EC 4.4.1.13). Catalysed by cysteine-S-conjugate beta-lyase: OT_ostta09g02590.
Selenohomocysteine <=> L-Selenomethionine. Selenohomocysteine + 5-Methyltetrahydropteroyltri-L-glutamate <=> L-Selenomethionine + Tetrahydropteroyltri-L-glutamate (R09365, EC 2.1.1.13). Catalysed by 5-methyltetrahydrofolate--homocysteine methyltransferase: OT_ostta03g04670.
L-Selenomethionine <=> Selenomethionyl-tRNA(Met). ATP + L-Selenomethionine + tRNA(Met) <=> AMP + Diphosphate + Selenomethionyl-tRNA(Met) (R04773, EC 6.1.1.10). Catalysed by methionyl-tRNA synthetase: OT_ostta04g02650.
L-Selenocysteine <=> L-Selenocystathionine. O-Succinyl-L-homoserine + L-Selenocysteine <=> L-Selenocystathionine + Succinate (R04946, EC 2.5.1.48). Catalysed by cystathionine gamma-synthase: OT_ostta09g00970.
trans-3-Chloroacrylic acid <=> trans-3-Chloroallyl aldehyde. trans-3-Chloroallyl aldehyde + H2O <=> trans-3-Chloroacrylic acid + 2 H+ (R05237, EC 1.2.1.3). Catalysed by aldehyde dehydrogenase (NAD+): OT_ostta01g04230.
trans-3-Chloroallyl aldehyde <=> trans-3-Chloro-2-propene-1-ol. trans-3-Chloro-2-propene-1-ol + NAD+ <=> trans-3-Chloroallyl aldehyde + NADH + H+ (R05233, EC 1.1.1.1). Catalysed by S-(hydroxymethyl)glutathione dehydrogenase / alcohol dehydrogenase: OT_ostta15g01350.
cis-3-Chloroacrylic acid <=> cis-3-Chloroallyl aldehyde. cis-3-Chloroallyl aldehyde + H2O <=> cis-3-Chloroacrylic acid + 2 H+ (R05238, EC 1.2.1.3). Catalysed by aldehyde dehydrogenase (NAD+): OT_ostta01g04230.
cis-3-Chloroallyl aldehyde <=> cis-3-Chloro-2-propene-1-ol. cis-3-Chloro-2-propene-1-ol + NAD+ <=> cis-3-Chloroallyl aldehyde + NADH + H+ (R05234, EC 1.1.1.1). Catalysed by S-(hydroxymethyl)glutathione dehydrogenase / alcohol dehydrogenase: OT_ostta15g01350.
Chloroacetic acid <=> Chloroacetaldehyde. Chloroacetaldehyde + NAD+ + H2O <=> Chloroacetic acid + NADH + H+ (R05286, EC 1.2.1.3). Catalysed by aldehyde dehydrogenase (NAD+): OT_ostta01g04230.
L-Allothreonine <=> Glycine. L-Allothreonine <=> Glycine + Acetaldehyde (R06171, EC 4.1.2.48). Catalysed by threonine aldolase: OT_ostta08g02630.
1-(1-Alkenyl)-sn-glycero-3-phosphoethanolamine <=> O-1-Alk-1-enyl-2-acyl-sn-glycero-3-phosphoethanolamine. O-1-Alk-1-enyl-2-acyl-sn-glycero-3-phosphoethanolamine + H2O <=> 1-(1-Alkenyl)-sn-glycero-3-phosphoethanolamine + Carboxylate (R07379, EC 3.1.1.4). Catalysed by TAG lipase / steryl ester hydrolase / phospholipase A2 / LPA acyltransferase: OT_ostta06g03200, OT_ostta17g02080.
N-Acetyl-D-galactosamine <=> N-Acetyl-alpha-D-galactosamine 1-phosphate. N-Acetyl-D-galactosamine + ATP <=> N-Acetyl-alpha-D-galactosamine 1-phosphate + ADP (R08967, EC 2.7.1.157). Catalysed by N-acetylgalactosamine kinase: OT_ostta04g01480.
7(1)-Hydroxychlorophyll a <=> Chlorophyll b. 7(1)-Hydroxychlorophyll a + NAD+ <=> Chlorophyll b + NADH + H+ (R09069, EC 1.1.1.294). Catalysed by chlorophyll(ide) b reductase: OT_ostta01g02870.
Chlorophyll b <=> Chlorophyllide b. Chlorophyllide b + Phytyl diphosphate <=> Chlorophyll b + Diphosphate (R09067, EC 2.5.1.62). Catalysed by chlorophyll/bacteriochlorophyll a synthase: OT_ostta08g01100.
7(1)-Hydroxychlorophyll a <=> Chlorophyll b. 7(1)-Hydroxychlorophyll a + NADP+ <=> Chlorophyll b + NADPH + H+ (R09070, EC 1.1.1.294). Catalysed by chlorophyll(ide) b reductase: OT_ostta01g02870.
7(1)-Hydroxychlorophyll a <=> Chlorophyll a. 7(1)-Hydroxychlorophyll a + 2 Reduced ferredoxin + 2 H+ <=> Chlorophyll a + 2 Oxidized ferredoxin + H2O (R09071, EC 1.17.7.2). Catalysed by 7-hydroxymethyl chlorophyll a reductase: OT_ostta07g00385.
Phosphatidylinositol-3,4,5-trisphosphate <=> 1-Phosphatidyl-1D-myo-inositol 3,4-bisphosphate. Phosphatidylinositol-3,4,5-trisphosphate + H2O <=> 1-Phosphatidyl-1D-myo-inositol 3,4-bisphosphate + Orthophosphate (R09827, EC 3.1.3.36). Catalysed by inositol polyphosphate 5-phosphatase INPP5B/F: OT_ostta04g02150.
Very-long-chain (3R)-3-hydroxyacyl-CoA <=> Very-long-chain trans-2,3-dehydroacyl-CoA. Very-long-chain (3R)-3-hydroxyacyl-CoA <=> Very-long-chain trans-2,3-dehydroacyl-CoA + H2O (R10827, EC 4.2.1.134). Catalysed by very-long-chain (3R)-3-hydroxyacyl-CoA dehydratase: OT_ostta05g03730, OT_ostta13g02530.
(S)-2-Aminobutanoate <=> 2-Oxobutanoate. (S)-2-Aminobutanoate + 2-Oxoglutarate <=> 2-Oxobutanoate + L-Glutamate (R10991, EC 2.6.1.42). Catalysed by branched-chain amino acid aminotransferase: OT_ostta04g04750, OT_ostta08g02240.
(S)-2-Aminobutanoate <=> gamma-L-Glutamyl-L-2-aminobutyrate. ATP + L-Glutamate + (S)-2-Aminobutanoate <=> ADP + Orthophosphate + gamma-L-Glutamyl-L-2-aminobutyrate (R10993, EC 6.3.2.2). Catalysed by glutamate---cysteine ligase: OT_ostta02g01190.
gamma-L-Glutamyl-L-2-aminobutyrate <=> Ophthalmate. ATP + gamma-L-Glutamyl-L-2-aminobutyrate + Glycine <=> ADP + Orthophosphate + Ophthalmate (R10994, EC 6.3.2.3). Catalysed by glutathione synthase: OT_ostta06g01430.
Polyprenol <=> Dolichol. Dolichol + NADP+ <=> Polyprenol + NADPH + H+ (R12299, EC 1.3.1.94). Catalysed by 3-oxo-5-alpha-steroid 4-dehydrogenase 3 / polyprenol reductase: OT_ostta12g00150.
Dolichol <=> Dolichyl phosphate. CTP + Dolichol <=> CDP + Dolichyl phosphate (R01018, EC 2.7.1.108). Catalysed by dolichol kinase: OT_ostta07g04510.
Dolichal <=> ditrans,polycis-Polyprenal. Dolichal + NADP+ <=> ditrans,polycis-Polyprenal + NADPH + H+ (R13444, EC 1.3.1.94). Catalysed by 3-oxo-5-alpha-steroid 4-dehydrogenase 3 / polyprenol reductase: OT_ostta12g00150.
(2R)-4-(Dimethylsulfaniumyl)-2-hydroxybutanoate <=> S,S-Dimethyl-beta-propiothetin (R13447). Catalysed by DMSHB decarboxylase: OT_ostta08g00940.
C22972 <=> C22966 + Hexadecanoic acid. C22972 + H2O <=> C22966 + Hexadecanoic acid (R12687, EC 3.-.-.-). Catalysed by GPI inositol-deacylase: OT_ostta14g00270.
Acyl-[acyl-carrier protein] + Malonyl-[acyl-carrier protein] <=> 3-Oxoacyl-[acyl-carrier protein] + CO2 + Acyl-carrier protein (R02768, EC 2.3.1.179). Catalysed by 3-oxoacyl-[acyl-carrier-protein] synthase II: OT_ostta02g01840, OT_ostta02g04460, OT_ostta15g01470.

## Other genes on the map
OT_ostta13g03020: Rieske iron-sulphur protein [K00411; EC 7.1.1.8]
CytB (OstapMp26): cytochrome b [K00412]
CytB (OstapMp38): cytochrome b [K00412]
OT_ostta17g01650: Cytochrome c1, transmembrane anchor, C-terminal [K00413]
OT_ostta08g00620: Cytochrome b-c1 complex, subunit 6 [K00416]
OT_ostta09g02410: Cytochrome b-c1 complex subunit 7 [K00417]
OT_ostta13g01000: Cytochrome b-c1 complex subunit 9 [K00419]
OT_ostta17g02010: Fatty acid desaturase, type 1 [K00507; EC 1.14.19.1]
OT_ostta06g01380: P-type ATPase, phosphorylation site [K01535; EC 7.1.2.1]
OT_ostta20g00290: Cation-transporting P-type ATPase [K01535; EC 7.1.2.1]
atpI (OstapCp44): ATP synthase CF0 A subunit [K02108]
OT_ostta01g00830: ATPase, F0 complex, subunit B/B',bacterial/chloroplast [K02109]
AtpF (OstapCp46): AtpF [K02109]
Atp8_1 (OstapMp22): Atp8_1 [K02109]
Atp8_2 (OstapMp42): Atp8_2 [K02109]
atpH (OstapCp45): ATP synthase CF0 C subunit [K02110]
atpA (OstapCp47): ATP synthase CF1 alpha subunit [K02111; EC 7.1.2.2, 7.2.2.1]
atpB (OstapCp10): ATP synthase CF1 beta subunit [K02112; EC 7.1.2.2, 7.2.2.1]
OT_ostta07g01350: ATPase, F1 complex, OSCP/delta subunit [K02113]
atpE (OstapCp09): ATP synthase CF1 epsilon subunit [K02114]
OT_ostta09g01080: ATPase, F1 complex, gamma subunit conserved site [K02115]
Atp6 (OstapMp30): Atp6 [K02126]
Atp9 (OstapMp03): Atp9 [K02128]
Atp1 (OstapMp17): Atp1 [K02132]
OT_ostta02g00610: ATPase, F1 complex beta subunit/V1 complex,C-terminal [K02133; EC 7.1.2.2]
OT_ostta09g00580: ATPase, F1 complex, delta/epsilon subunit [K02134]
OT_ostta07g01990: ATPase, F1 complex, epsilon subunit,mitochondrial [K02135]
OT_ostta01g03770: ATPase, F1 complex, gamma subunit conserved site [K02136]
OT_ostta05g01970: ATPase, F1 complex, OSCP/delta subunit [K02137]
OT_ostta07g03230: ATPase, F0 complex, subunit D, mitochondrial [K02138]
OT_ostta10g02290: ATPase, F0 complex, subunit G, mitochondrial [K02140]
OT_ostta05g03960: Armadillo-type fold [K02144]
OT_ostta10g03010: ATPase, F1 complex beta subunit/V1 complex,C-terminal [K02145; EC 7.1.2.2]
OT_ostta02g02400: ATPase, V0 complex, subunit d [K02146]
OT_ostta10g00830: ATPase, V1 complex, subunit B [K02147]
OT_ostta07g04140: ATPase, V1 complex, subunit C [K02148]
OT_ostta11g02740: ATPase, V1 complex, subunit D [K02149]
OT_ostta09g01530: ATPase, V1/A1 complex, subunit E [K02150]
OT_ostta04g02750: ATPase, V1 complex, subunit F [K02151]
OT_ostta03g02970: Vacuolar (H+)-ATPase G subunit [K02152]
OT_ostta07g02690: ATPase, V0 complex, subunit e1/e2 [K02153]
OT_ostta08g04040: ATPase, V0 complex, subunit 116kDa, eukaryotic [K02154]
OT_ostta02g01600: V-ATPase proteolipid subunit [K02155]
OT_ostta07g01975: V-ATPase proteolipid subunit [K02155]
Cox1_1 (OstapMp24): Cox1_1 [K02256; EC 7.1.1.9]
Cox1_2 (OstapMp40): Cox1_2 [K02256; EC 7.1.1.9]
OT_ostta07g03280: Cytochrome c oxidase assembly protein CtaG/Cox11,domain [K02258]
OT_ostta15g00320: Cytochrome c oxidase copper chaperone [K02260]
Cox2 (OstapMp32): Cox2 [K02261]
Cox3 (OstapMp33): Cox3 [K02262]
OT_ostta01g03140: Cytochrome c oxidase, subunit Vb [K02265]
OT_ostta16g01795: Cytochrome c oxidase, subunit VIa [K02266]
OT_ostta17g00990: Cytochrome c oxidase, subunit VIb [K02267]
petA (OstapCp49): cytochrome f [K02634]
OT_ostta07g02400: Cytochrome b/b6, N-terminal [K02635]
petB (OstapCp12): cytochrome b6 [K02635]
OT_ostta07g00640: Cytochrome b6/f complex, subunit IV [K02637]
OT_ostta09g04240: Blue (type 1) copper protein [K02638]
OT_ostta06g01350: 2Fe-2S ferredoxin-type domain [K02639]
OT_ostta06g03220: 2Fe-2S ferredoxin-type domain [K02639]
OT_ostta17g00310: 2Fe-2S ferredoxin, iron-sulphur binding site [K02639]
PetG (OstapCp60): PetG [K02640]
OT_ostta18g01250: Ferredoxin-NADP+ reductase [K02641; EC 1.18.1.2]
OT_ostta15g02670: Photosystem I PsaD [K02692]
OT_ostta02g03860: Photosystem I PsaE, reaction centre subunit IV [K02693]
OT_ostta04g01790: Photosystem I PsaF, reaction centre subunit III [K02694]
OT_ostta15g00990: Photosystem I PsaH, reaction centre subunit VI [K02695]
psaI (OstapCp52): photosystem I subunit VIII [K02696]
PsaJ (OstapCp58): PsaJ [K02697]
OT_ostta17g00570: Photosystem I PsaG/PsaK protein [K02698]
OT_ostta02g00580: Photosystem I PsaL, reaction centre subunit XI [K02699]
psaM (OstapCp54): photosystem I subunit XII [K02700]
OT_ostta06g00250: Photosystem I PsaN, reaction centre subunit N [K02701]
PsbB (OstapCp04): PsbB [K02704]
psbC (OstapCp01): photosystem II 44 kDa protein [K02705]
OT_ostta07g02420: Photosystem II cytochrome b559, alpha subunit [K02707]
psbE (OstapCp16): photosystem II protein V [K02707]
psbF (OstapCp15): photosystem II protein VI [K02708]
psbH (OstapCp18): photosystem II protein H [K02709]
psbI (OstapCp57): photosystem II protein I [K02710]
psbJ (OstapCp13): photosystem II protein J [K02711]
psbK (OstapCp56): photosystem II protein K [K02712]
psbL (OT_ostta07g02410): Photosystem II PsbL, psbL [K02713]
psbL (OstapCp14): photosystem II protein L [K02713]
OT_ostta12g00420: Photosystem II PsbM [K02714]
OT_ostta14g00150: Photosystem II PsbO, manganese-stabilising [K02716]
OT_ostta07g02340: Twin-arginine translocation pathway, signal sequence [K02717]
OT_ostta14g02630: Mog1/PsbP, alpha/beta/alpha sandwich [K02717]
psbT (OstapCp03): photosystem II protein T [K02718]
OT_ostta02g02320: Photosystem II PsbW, class 2 [K02721]
OT_ostta12g00520: unnamed product [K02723]
ycf9 (OstapCp31): photosystem II protein Z [K02724]
OT_ostta01g01650: Major facilitator superfamily domain, general substrate transporter [K03372; EC 2.3.1.-]
OT_ostta05g04560: Photosystem II PsbR [K03541]
OT_ostta06g04600: Chlorophyll a/b binding protein domain [K03542]
OT_ostta01g02700: V-ATPase proteolipid subunit [K03661]
OT_ostta02g03620: Pyridine nucleotide-disulphide oxidoreductase,FAD/NAD(P)-binding domain [K03885; EC 1.6.5.9]
OT_ostta12g00490: unnamed product [K03938]
OT_ostta03g02560: Zinc finger, CHCC-type [K03939]
OT_ostta04g05090: unnamed product [K03945]
OT_ostta15g02000: Thioredoxin-like fold [K03946]
OT_ostta08g03980: ETC complex I subunit [K03949]
OT_ostta02g05230: RmlC-like jelly roll fold [K03950]
OT_ostta09g00920: unnamed product [K03952]
OT_ostta10g01870: NAD(P)-binding domain [K03953]
OT_ostta18g01380: Phosphopantetheine attachment site [K03955]
OT_ostta14g02270: unnamed product [K03958]
OT_ostta01g05540: NADH:ubiquinone oxidoreductase, B18 subunit [K03963]
OT_ostta10g02920: Complex 1 LYR protein [K03965]
OT_ostta09g03690: Complex I subunit NDUFS6 [K03966]
OT_ostta09g01450: Gaa1-like, GPI transamidase component [K05289]
OT_ostta15g00530: Peptidase C13, legumain [K05290]
OT_ostta01g02630: Phosphatidylinositol-glycan biosynthesis class S protein [K05291]
OT_ostta05g02530: GPI transamidase component PIG-T [K05292]
OT_ostta04g03700: GPI transamidase subunit PIG-U [K05293]
OT_ostta01g04910: Alpha-mannosyltransferase [K05535; EC 2.4.1.-]
OT_ostta04g02580: Cytochrome c, class IA/ IB [K08738]
OT_ostta16g01620: Photosystem II PsbQ, oxygen evolving complex [K08901]
OT_ostta08g03340: Twin-arginine translocation pathway, signal sequence [K08902]
OT_ostta16g00650: Photosystem II Psb28, class 1 [K08903]
OT_ostta05g00800: Photosystem I PsaG/PsaK protein [K08905]
OT_ostta17g01035: Cytochrome c-like domain [K08906]
OT_ostta02g04800: Chlorophyll A-B binding protein, plant [K08907]
OT_ostta02g03330: Chlorophyll A-B binding protein, plant [K08908]
OT_ostta09g04420: Chlorophyll A-B binding protein, plant [K08908]
OT_ostta18g01230: Chlorophyll A-B binding protein, plant [K08909]
OT_ostta05g03830: Chlorophyll A-B binding protein, plant [K08911]
OT_ostta01g04940: Chlorophyll A-B binding protein, plant [K08913]
OT_ostta16g02310: Chlorophyll A-B binding protein, plant [K08915]
OT_ostta14g00065: Chlorophyll A-B binding protein, plant [K08916]
OT_ostta16g02610: NADH:ubiquinone oxidoreductase, 17.2kDa subunit [K11352]
OT_ostta08g00630: GRIM-19 [K11353]
OT_ostta11g00990: Chlorophyll A-B binding protein, plant [K14172]
OT_ostta02g05340: unnamed product [K14332]
OT_ostta10g00030: Alpha/beta hydrolase fold-3 [K15889; EC 3.1.1.-]

## Modules complete in this genome
Lysine biosynthesis, DAP aminotransferase pathway, aspartate => lysine (M00527)
Tocopherol/tocotorienol biosynthesis, homogentisate + phytyl/geranylgeranyl-PP => tocopherol/tocotorienol (M00112)
Valine/isoleucine biosynthesis, pyruvate => valine / 2-oxobutanoate => isoleucine (M00019)
Serine biosynthesis, glycerate-3P => serine (M00020)
Cysteine biosynthesis, serine => cysteine (M00021)
Shikimate pathway, phosphoenolpyruvate + erythrose-4P => chorismate (M00022)
Tryptophan biosynthesis, chorismate => tryptophan (M00023)
Tetrahydrofolate biosynthesis, GTP => THF (M00126)
C10-C20 isoprenoid biosynthesis, bacteria (M00364)
C10-C20 isoprenoid biosynthesis, plants (M00366)
Ornithine biosynthesis, glutamate => ornithine (M00028)
Guanine ribonucleotide biosynthesis, IMP => GDP,GTP (M00050)
Pyrimidine ribonucleotide biosynthesis, UMP => UDP/UTP,CDP/CTP (M00052)
Deoxyribonucleotide biosynthesis, ADP/GDP/CDP/UDP => dATP/dGTP/dCTP/dUTP (M00053)
Tyrosine biosynthesis, chorismate => arogenate => tyrosine (M00040)
beta-Oxidation, acyl-CoA synthesis (M00086)
NADH:ubiquinone oxidoreductase, mitochondria (M00142)
Succinate dehydrogenase (ubiquinone) (M00148)
Citrate cycle, second carbon oxidation, 2-oxoglutarate => oxaloacetate (M00011)
Pentose phosphate pathway (Pentose phosphate cycle) (M00004)
PRPP biosynthesis, ribose-5P => PRPP (M00005)
Pentose phosphate pathway, oxidative phase, glucose-6P => ribulose-5P (M00006)
Glutathione biosynthesis, glutamate => glutathione (M00118)
Pentose phosphate pathway, non-oxidative phase, fructose-6P => ribose-5P (M00007)
Proline biosynthesis, glutamate => proline (M00015)
Threonine biosynthesis, aspartate => homoserine => threonine (M00018)
Heme biosynthesis, plants and bacteria, glutamate => heme (M00121)
Biotin biosynthesis, pimeloyl-ACP/CoA => biotin (M00123)
C5 isoprenoid biosynthesis, non-mevalonate pathway (M00096)
Lycopene biosynthesis, geranylgeranyl-PP => lycopene (M00097)
Acylglycerol degradation (M00098)
C4-dicarboxylic acid cycle, NADP - malic enzyme type (M00172)
Cytochrome bc1 complex respiratory unit (M00151)
UDP-Glc biosynthesis, Glc => UDP-Glc (M00549)
Glycine cleavage system (M00621)
Assimilatory nitrate reduction, nitrate => ammonia (M00531)
Isoleucine biosynthesis, threonine => 2-oxobutanoate => isoleucine (M00570)
F-type ATPase, prokaryotes and chloroplasts (M00157)
Leucine biosynthesis, 2-oxoisovalerate => 2-oxoisocaproate (M00432)
Fatty acid biosynthesis, initiation (M00082)
Fatty acid biosynthesis, elongation (M00083)
Photosystem II (M00161)
CAM (Crassulacean acid metabolism), dark (M00168)
Pyruvate oxidation, pyruvate => acetyl-CoA (M00307)
beta-Oxidation (M00087)
Triacylglycerol biosynthesis (M00089)
Phosphatidylethanolamine (PE) biosynthesis, ethanolamine => PE (M00092)
Photosystem I (M00163)
Reductive pentose phosphate cycle (Calvin cycle) (M00165)
CAM (Crassulacean acid metabolism), light (M00169)
Arginine biosynthesis, ornithine => arginine (M00844)
Glycogen biosynthesis, glucose-1P => glycogen/starch (M00854)
Lipoic acid biosynthesis, plants and bacteria, octanoyl-ACP => dihydrolipoyl-E2/H (M00881)
Lipoic acid biosynthesis, eukaryotes, octanoyl-ACP => dihydrolipoyl-H (M00882)
UDP-GlcNAc biosynthesis, eukaryotes, Fru-6P => UDP-GlcNAc (M00892)
Phenylalanine biosynthesis, chorismate => arogenate => phenylalanine (M00910)
Pyrimidine deoxyribonucleotide biosynthesis, UDP => dTTP (M00938)
Proline degradation, proline => glutamate (M00970)
Pyridoxal phosphate biosynthesis, R5P + glyceraldehyde-3P + glutamine => pyridoxal-P (M00916)
GDP-L-Fuc biosynthesis, GDP-Man => GDP-L-Fuc (M01016)
UDP-Xyl/L-Ara biosynthesis, UDP-Glc => UDP-Xyl => UDP-L-Ala (M00997)
UDP-GlcA/GalA biosynthesis, UDP-Glc => UDP-GlcA => UDP-GalA (M00999)
Sulfoquinovosyldiacylglycerol (SQDG) biosynthesis, glucose-1P => SQDG (M01048)
UDP-Galf biosynthesis, UDP-Glc => UDP-Galf (M01004)
Xanthophyll cycle (M01046)

## Related pathways
Glycolysis / Gluconeogenesis; Citrate cycle (TCA cycle); Pentose phosphate pathway; Pentose and glucuronate interconversions; Fructose and mannose metabolism; Galactose metabolism; Ascorbate and aldarate metabolism; Fatty acid biosynthesis; Fatty acid elongation; Fatty acid degradation; Cutin, suberine and wax biosynthesis; Steroid biosynthesis; Ubiquinone and other terpenoid-quinone biosynthesis; Oxidative phosphorylation; Photosynthesis; Photosynthesis - antenna proteins; Arginine biosynthesis; Purine metabolism; Pyrimidine metabolism; Alanine, aspartate and glutamate metabolism; Glycine, serine and threonine metabolism; Monobactam biosynthesis; Cysteine and methionine metabolism; Valine, leucine and isoleucine degradation; Valine, leucine and isoleucine biosynthesis; Lysine biosynthesis; Lysine degradation; Arginine and proline metabolism; Histidine metabolism; Tyrosine metabolism; Phenylalanine metabolism; Tryptophan metabolism; Phenylalanine, tyrosine and tryptophan biosynthesis; beta-Alanine metabolism; Taurine and hypotaurine metabolism; Phosphonate and phosphinate metabolism; Selenocompound metabolism; D-Amino acid metabolism; Glutathione metabolism; Starch and sucrose metabolism; N-Glycan biosynthesis; Other glycan degradation; Various types of N-glycan biosynthesis; Other types of O-glycan biosynthesis; Amino sugar and nucleotide sugar metabolism; Biosynthesis of various nucleotide sugars; Exopolysaccharide biosynthesis; Glycerolipid metabolism; Inositol phosphate metabolism; Glycosylphosphatidylinositol (GPI)-anchor biosynthesis; Glycerophospholipid metabolism; Ether lipid metabolism; Sulfoquinovose metabolism; Arachidonic acid metabolism; alpha-Linolenic acid metabolism; Sphingolipid metabolism; Glycosphingolipid biosynthesis - ganglio series; Pyruvate metabolism; Glyoxylate and dicarboxylate metabolism; Propanoate metabolism; Butanoate metabolism; C5-Branched dibasic acid metabolism; One carbon pool by folate; Carbon fixation by Calvin cycle; Thiamine metabolism; Riboflavin metabolism; Vitamin B6 metabolism; Nicotinate and nicotinamide metabolism; Pantothenate and CoA biosynthesis; Biotin metabolism; Lipoic acid metabolism; Folate biosynthesis; Porphyrin metabolism; Terpenoid backbone biosynthesis; Carotenoid biosynthesis; Sesquiterpenoid and triterpenoid biosynthesis; Nitrogen metabolism; Sulfur metabolism; Isoquinoline alkaloid biosynthesis; Tropane, piperidine and pyridine alkaloid biosynthesis; Glucosinolate biosynthesis; Biosynthesis of various plant secondary metabolites; Biosynthesis of unsaturated fatty acids
